Path2Models BMID000000140355: Reactions with no subsystem (part 3 of 7)
Organism: Escherichia coli (strain SMS-3-5 / SECEC)
994 reactions and 806 genes.

- H(+) + a quinone + NADPH <=> a quinol + NADP(+) in the intracellular. NADPH:quinone oxidoreductase (EC 1.6.5.10, 1.6.5.2), encoded by MetaCyc_GHHB_3545_MONOMER or MetaCyc_GHHB_2118_MONOMER. KEGG R07359.
- a quinone + (S)-malate <=> a quinol + oxaloacetate in the intracellular. MNXR37177_i (EC 1.1.5.4), encoded by MetaCyc_GHHB_3301_MONOMER or MetaCyc_GHHB_2357_MONOMER.
- a quinone + shikimate <=> a quinol + 3-Dehydroshikimate in the intracellular. MNXR64180_i (EC 1.1.5.8), encoded by MetaCyc_GHHB_1502_MONOMER.
- a quinone + (-)-quinate <=> a quinol + (-)-3-dehydroquinate in the intracellular. quinate:quinone 3-oxidoreductase (EC 1.1.5.8), encoded by MetaCyc_GHHB_1502_MONOMER. KEGG R09322.
- citrate <=> acetate + oxaloacetate in the intracellular. citrate oxaloacetate-lyase (forming acetate from the pro-S carboxymethyl group of citrate) (EC 4.1.3.6), encoded by EcSMS35_0634 or EcSMS35_0635 or EcSMS35_0636 or EcSMS35_0732 or MetaCyc_GHHB_633_MONOMER or MetaCyc_GHHB_634_MONOMER. KEGG R00362.
- H(+) + thioredoxin + trioxidosulfanidosulfate(1-) + O-acetyl-L-serine zwitterion <=> thioredoxin disulfide + acetate + L-cysteine zwitterion + HSO(3)(-) in the intracellular. O3-acetyl-L-serine:thiosulfate 2-amino-2-carboxyethyltransferase (reducing, L-cysteine-forming) (EC 2.5.1.47, 2.5.1.49, 4.2.99.8), encoded by EcSMS35_2569 or EcSMS35_2576. KEGG R04859.
- 6 H2O + a [citrate-lyase] (acetyl form) <=> 6 acetate + a [citrate-lyase] (thiol form) in the intracellular. MNXR20227_i (EC 3.1.2.16), no gene assigned.
- S-acetylphosphopantotheine(2-) + a [citrate-lyase] (thiol form) <=> D-pantetheine 4'-phosphate + a [citrate-lyase] (acetyl form) in the intracellular. MNXR19391_i (EC 2.3.1.49), no gene assigned.
- acetate + ATP + a [citrate-lyase] (thiol form) <=> diphosphate(3-) + AMP + a [citrate-lyase] (acetyl form) in the intracellular. MNXR20224_i (EC 6.2.1.22), encoded by MetaCyc_GHHB_635_MONOMER.
- oxaloacetate + a [citrate-lyase] (acetyl form) <=> a [citrate-lyase] (citryl form) in the intracellular. MNXR20228_i (EC 4.1.3.34), encoded by MetaCyc_GHHB_633_MONOMER or MetaCyc_GHHB_634_MONOMER.
- citrate + a [citrate-lyase] (acetyl form) <=> a [citrate-lyase] (citryl form) + acetate in the intracellular. MNXR20229_i (EC 2.8.3.10), encoded by MetaCyc_GHHB_632_MONOMER or MetaCyc_GHHB_633_MONOMER or MetaCyc_GHHB_634_MONOMER.
- citrate + acetyl-CoA(4-) <=> (3S)-citryl-CoA(6-) + acetate in the intracellular. Acetyl-CoA:citrate CoA-transferase (EC 2.8.3.10), encoded by MetaCyc_GHHB_632_MONOMER. KEGG R01323.
- H2O + 13-[O(2')-β-D-glucopyranosyl-β-D-glucopyranosyloxy]docosanoate O(6'')-acetate <=> H(+) + acetate + 13-[O(2')-β-D-glucopyranosyl-β-D-glucopyranosyloxy]docosanoate in the intracellular. MNXR61934_i (EC 3.1.1.6), encoded by MetaCyc_GHHB_518_MONOMER.
- a sophorosyloxyfatty acid 6',6''-diacetate: + H2O <=> a sophorosyloxyfatty acid O(6'')-acetate: + acetate + H(+) in the intracellular. RXN-13889, encoded by MetaCyc_GHHB_518_MONOMER.
- H2O + 13-sophorosyloxydocosanoate 6',6''-diacetate <=> H(+) + acetate + 13-[O(2')-β-D-glucopyranosyl-β-D-glucopyranosyloxy]docosanoate O(6'')-acetate in the intracellular. MNXR61935_i (EC 3.1.1.6), no gene assigned.
- a sophorosyloxyfatty acid O(6'')-acetate: + H2O <=> a sophorosyloxyfatty acid: + acetate + H(+) in the intracellular. RXN-13890, encoded by MetaCyc_GHHB_518_MONOMER.
- H2O + acetyl ester <=> H(+) + acetate + a primary alcohol in the intracellular. Acetic-ester acetylhydrolase (EC 3.1.1.6), encoded by MetaCyc_GHHB_518_MONOMER. KEGG R00628.
- a primary alcohol + phosphate <=> phosphate monoester (0) + H2O in the intracellular. phosphate-monoester phosphohydrolase (EC 3.1.3.1, 3.1.3.2), encoded by MetaCyc_GHHB_2135_MONOMER or MetaCyc_GHHB_4508_MONOMER or MetaCyc_GHHB_411_MONOMER. KEGG R00626.
- acceptor beta-D-glucuronoside + H2O <=> a primary alcohol + D-glucuronate in the intracellular. MNXR61891_i (EC 3.2.1.31), encoded by MetaCyc_GHHB_1580_MONOMER.
- [protein]-disulfide + H2O + a primary alcohol <=> alkyl hydroperoxide + 2 peptidyl-cysteine in the intracellular. MNXR61450_i (EC 1.11.1.15), encoded by MetaCyc_GHHB_624_MONOMER or MetaCyc_GHHB_625_MONOMER or MetaCyc_GHHB_1689_MONOMER or MetaCyc_GHHB_2625_MONOMER.
- thioredoxin + alkyl hydroperoxide <=> thioredoxin disulfide + H2O + a primary alcohol in the intracellular. MNXR63926_i (EC 1.11.1.15), encoded by MetaCyc_GHHB_1796_MONOMER or MetaCyc_GHHB_624_MONOMER or MetaCyc_GHHB_625_MONOMER or MetaCyc_GHHB_1689_MONOMER or MetaCyc_GHHB_2625_MONOMER.
- H2O + glycerol 1-phosphodiester <=> H(+) + sn-glycerol 3-phosphate(2-) + a primary alcohol in the intracellular. Glycerophosphodiester glycerophosphohydrolase (EC 3.1.4.46), encoded by MetaCyc_GHHB_2389_MONOMER or MetaCyc_GHHB_3724_MONOMER. KEGG R00857.
- H(+) + ADP + 3-(3-sn-phosphatidyl)-sn-glycerol 1-phosphate <=> ATP + sn-glycerol 3-phosphate(2-) in the intracellular. MNXR63889_i, encoded by MetaCyc_GHHB_973_MONOMER.
- hexadecanedioyl-CoA: C37H60N7O19P3S + sn-glycerol 3-phosphate(2-) <=> CoA + 1-C16:0-DCA-2-LPA: C19H35O9P in the intracellular. RXN-13805, encoded by MetaCyc_GHHB_2035_MONOMER or MetaCyc_GHHB_3349_MONOMER.
- sn-glycerol 1-phosphate(2-) + a diacylglycerol prolipoprotein <=> a prolipoprotein + sn-glycerol 3-phosphate(2-) in the intracellular. MNXR63856_i, encoded by MetaCyc_GHHB_2971_MONOMER.
- a prolipoprotein + H2O <=> a cleaved lipoprotein signal peptide + lipoprotein in the intracellular. MNXR61799_i (EC 3.4.23.36), encoded by MetaCyc_GHHB_3247_MONOMER or MetaCyc_GHHB_25_MONOMER.
- an MDO-6-(glycerophospho)-D-glucose + 1,2-diacyl-sn-glycerol <=> an MDO-O-glucose + sn-glycerol 3-phosphate(2-) in the intracellular. MNXR62064_i (EC 2.7.8.20), encoded by MetaCyc_GHHB_4894_MONOMER.
- Ubiquinone-8 + sn-glycerol 3-phosphate(2-) <=> ubiquinol-8 + glycerone phosphate in the intracellular. MNXR55516_i (EC 1.1.5.3, 1.1.99.5), encoded by MetaCyc_GHHB_2391_MONOMER or MetaCyc_GHHB_2392_MONOMER or MetaCyc_GHHB_2393_MONOMER or MetaCyc_GHHB_3702_MONOMER.
- glycerone phosphate + an electron-transfer-related quinol <=> an electron-transfer-related quinone + sn-glycerol 3-phosphate(2-) in the intracellular. MNXR49865_i (EC 1.1.5.3), encoded by MetaCyc_GHHB_2391_MONOMER or MetaCyc_GHHB_2392_MONOMER or MetaCyc_GHHB_2393_MONOMER or MetaCyc_GHHB_3702_MONOMER.
- pyruvate + an electron-transfer-related quinol <=> an electron-transfer-related quinone + (R)-lactate in the intracellular. MNXR49244_i (EC 1.1.5.-), encoded by MetaCyc_GHHB_909_MONOMER.
- fluoroacetaldehyde + glycerone phosphate <=> 5-fluoro-5-deoxy-d-ribulose-1-phosphate in the intracellular. MNXR21689_i, no gene assigned.
- 5-fluoro-5-deoxy-D-ribose-1-phosphate <=> 5-fluoro-5-deoxy-d-ribulose-1-phosphate in the intracellular. MNXR21688_i (EC 5.3.1.-), no gene assigned.
- thioredoxin + ribonucleoside triphosphate <=> thioredoxin disulfide + H2O + 2'-deoxyribonucleoside triphosphate in the intracellular. 2'-Deoxyribonucleoside triphosphate:oxydized-thioredoxin 2'-oxidoreductase (EC 1.17.4.2), encoded by MetaCyc_GHHB_4709_MONOMER. KEGG R04315.
- 2'-deoxyribonucleoside triphosphate + DNA <=> diphosphate(3-) + DNA in the intracellular. Deoxynucleoside triphosphate:DNA deoxynucleotidyltransferase (EC 2.7.7.31, 2.7.7.49, 2.7.7.7), encoded by MetaCyc_GHHB_1963_MONOMER or MetaCyc_GHHB_1964_MONOMER or MetaCyc_GHHB_62_MONOMER or MetaCyc_GHHB_195_MONOMER or MetaCyc_GHHB_227_MONOMER or MetaCyc_GHHB_283_MONOMER or MetaCyc_GHHB_511_MONOMER or MetaCyc_GHHB_658_MONOMER or MetaCyc_GHHB_1343_MONOMER or MetaCyc_GHHB_2026_MONOMER or MetaCyc_GHHB_4062_MONOMER or MetaCyc_GHHB_4240_MONOMER or MetaCyc_GHHB_4730_MONOMER or MetaCyc_GHHB_4909_MONOMER. KEGG R00379.
- H2O + DNA <=> DNA + a nucleoside monophosphate in the intracellular. MNXR61634_i (EC 3.1.11.1), encoded by MetaCyc_GHHB_1047_MONOMER.
- a nucleoside monophosphate + polynucleotide <=> a tRNA precursor in the intracellular. MNXR61640_i (EC 3.1.13.5), encoded by MetaCyc_GHHB_1382_MONOMER.
- ATP + a tRNA precursor + 2 CTP(3-) <=> 3 diphosphate(3-) + a tRNA containing a 3' CCA end in the intracellular. MNXR24844_i (EC 2.7.7.72), encoded by MetaCyc_GHHB_3346_MONOMER.
- 2 H(+) + 3-oxocholest-4-en-26-oate + CoA + ATP <=> diphosphate(3-) + AMP + 3-oxocholest-4-en-26-oyl-CoA in the intracellular. MNXR62670_i (EC 6.2.1.3), encoded by MetaCyc_GHHB_349_MONOMER or MetaCyc_GHHB_3257_MONOMER or MetaCyc_GHHB_4196_MONOMER or MetaCyc_GHHB_1381_MONOMER.
- H(+) + 2 phosphate <=> diphosphate(3-) + H2O in the intracellular. diphosphate phosphohydrolase (EC 3.6.1.1), encoded by MetaCyc_GHHB_4695_MONOMER. KEGG R00004.
- diphosphate(3-) + AMP + a (R)-2-hydroxy straight chain 2,3,4-saturated fatty acyl CoA <=> CoA + ATP + a (R)-2-hydroxy straight chain 2,3,4-saturated fatty acid in the intracellular. MNXR64146_i (EC 6.2.1.-), no gene assigned.
- Dimethylallyl diphosphate + polynucleotide <=> diphosphate(3-) + a tRNA containing N6-dimethylallyladenosine in the intracellular. MNXR63935_i (EC 2.5.1.75), encoded by MetaCyc_GHHB_4633_MONOMER.
- H2O + dATP <=> H(+) + diphosphate(3-) + dAMP in the intracellular. MNXR3900_i (EC 3.6.1.-), encoded by MetaCyc_GHHB_1319_MONOMER.
- diphosphate(3-) + RNA <=> RNA + ribonucleoside triphosphate in the intracellular. MNXR14612_i (EC 2.7.7.48, 2.7.7.6), encoded by MetaCyc_GHHB_3586_MONOMER or MetaCyc_GHHB_3820_MONOMER or MetaCyc_GHHB_3980_MONOMER or MetaCyc_GHHB_4428_MONOMER or MetaCyc_GHHB_4429_MONOMER or MetaCyc_GHHB_4499_MONOMER.
- RNA + ribonucleoside diphosphate <=> RNA + phosphate in the intracellular. MNXR17217_i (EC 2.7.7.56, 2.7.7.8), encoded by MetaCyc_GHHB_3457_MONOMER or MetaCyc_GHHB_3553_MONOMER or MetaCyc_GHHB_3346_MONOMER or MetaCyc_GHHB_3974_MONOMER.
- RNA + H2O <=> a 3' phosphooligonucleotide + nucleoside 3'-phosphate in the intracellular. MNXR61660_i (EC 3.1.27.1, 3.1.27.5), encoded by MetaCyc_GHHB_1544_MONOMER or MetaCyc_GHHB_3539_MONOMER or MetaCyc_GHHB_3822_MONOMER.
- H2O + a nucleoside 2',3'-cyclic phosphate <=> H(+) + nucleoside 3'-phosphate in the intracellular. Nucleoside-2',3'-cyclic-phosphate 3'-nucleotidohydrolase (EC 3.1.4.16), encoded by MetaCyc_GHHB_3346_MONOMER or MetaCyc_GHHB_4683_MONOMER. KEGG R03423.
- H2O + ribonucleoside triphosphate <=> H(+) + diphosphate(3-) + a nucleoside monophosphate in the intracellular. MNXR36946_i (EC 3.6.1.19), encoded by MetaCyc_GHHB_104_MONOMER or MetaCyc_GHHB_2915_MONOMER.
- a tRNA precursor with a short 3' extension <=> an uncharged tRNA + a nucleoside monophosphate in the intracellular. MNXR38002_i (EC 3.1.13.5), encoded by MetaCyc_GHHB_1382_MONOMER.
- a tRNA precursor with a 5' extension <=> a single-stranded RNA + an uncharged tRNA in the intracellular. MNXR24308_i (EC 3.1.26.5), encoded by MetaCyc_GHHB_1544_MONOMER or MetaCyc_GHHB_3539_MONOMER or MetaCyc_GHHB_3822_MONOMER or MetaCyc_GHHB_4067_MONOMER.
- 23S rRNA <=> 2 a single-stranded RNA in the intracellular. MNXR24326_i (EC 3.1.27.6), encoded by MetaCyc_GHHB_628_MONOMER.
- messenger RNA <=> 2 a single-stranded RNA in the intracellular. MNXR61664_i (EC 3.1.26.-, 3.1.27.6), encoded by MetaCyc_GHHB_628_MONOMER.
- rRNA <=> 2 a single-stranded RNA in the intracellular. MNXR63952_i (EC 3.1.27.6), encoded by MetaCyc_GHHB_628_MONOMER.
- a tRNA precursor with a 5' extension and a short 3' extension <=> a single-stranded RNA + a tRNA precursor with a short 3' extension in the intracellular. MNXR19665_i (EC 3.1.26.5), encoded by MetaCyc_GHHB_1544_MONOMER or MetaCyc_GHHB_3539_MONOMER or MetaCyc_GHHB_3822_MONOMER or MetaCyc_GHHB_4067_MONOMER.
- RNase III mRNA processing substrate <=> RNase III processing product mRNA + 2 a single-stranded RNA in the intracellular. MNXR19663_i (EC 3.1.26.3), encoded by MetaCyc_GHHB_1544_MONOMER or MetaCyc_GHHB_3539_MONOMER or MetaCyc_GHHB_3822_MONOMER or MetaCyc_GHHB_2718_MONOMER.
- RNase E mRNA processing substrate <=> RNase E processing product mRNA + a single-stranded RNA in the intracellular. MNXR24321_i (EC 3.1.26.12), encoded by MetaCyc_GHHB_1544_MONOMER or MetaCyc_GHHB_2040_MONOMER or MetaCyc_GHHB_3539_MONOMER or MetaCyc_GHHB_3822_MONOMER.
- RNase E degradation substrate mRNA <=> a single-stranded RNA in the intracellular. MNXR19661_i (EC 3.1.26.12), encoded by MetaCyc_GHHB_1544_MONOMER or MetaCyc_GHHB_2040_MONOMER or MetaCyc_GHHB_3539_MONOMER or MetaCyc_GHHB_3822_MONOMER.
- 5S rRNA + 2 a single-stranded RNA <=> 9S rRNA in the intracellular. MNXR24322_i (EC 3.1.26.12), encoded by MetaCyc_GHHB_1544_MONOMER or MetaCyc_GHHB_2040_MONOMER or MetaCyc_GHHB_3539_MONOMER or MetaCyc_GHHB_3822_MONOMER.
- RNase G degradation substrate mRNA <=> 2 a single-stranded RNA in the intracellular. MNXR24323_i (EC 3.1.26.12), encoded by MetaCyc_GHHB_1544_MONOMER or MetaCyc_GHHB_2040_MONOMER or MetaCyc_GHHB_3539_MONOMER or MetaCyc_GHHB_3822_MONOMER.
- ribonucleoside diphosphate + an uncharged tRNA <=> a tRNA precursor with a short 3' extension + phosphate in the intracellular. MNXR38000_i (EC 2.7.7.56), encoded by MetaCyc_GHHB_3346_MONOMER or MetaCyc_GHHB_3974_MONOMER.
- a tRNA precursor with a 5' extension and a short 3' extension <=> a tRNA precursor with a 5' extension + a nucleoside monophosphate in the intracellular. MNXR38001_i (EC 3.1.13.5), encoded by MetaCyc_GHHB_1382_MONOMER.
- ribonucleoside diphosphate + a tRNA precursor with a 5' extension <=> a tRNA precursor with a 5' extension and a short 3' extension + phosphate in the intracellular. MNXR37999_i (EC 2.7.7.56), encoded by MetaCyc_GHHB_3346_MONOMER or MetaCyc_GHHB_3974_MONOMER.
- a tRNA precursor with a 5' extension and a long 3' trailer <=> a tRNA precursor with a 5' extension and a short 3' extension + a nucleoside monophosphate in the intracellular. MNXR37998_i (EC 3.1.13.1), encoded by MetaCyc_GHHB_1544_MONOMER or MetaCyc_GHHB_3539_MONOMER or MetaCyc_GHHB_3822_MONOMER or MetaCyc_GHHB_1839_MONOMER.
- a polycistronic tRNA precursor <=> a tRNA precursor with a 5' extension and a short 3' extension + a polycistronic tRNA precursor in the intracellular. MNXR24313_i (EC 3.1.26.12), encoded by MetaCyc_GHHB_1544_MONOMER or MetaCyc_GHHB_2040_MONOMER or MetaCyc_GHHB_3539_MONOMER or MetaCyc_GHHB_3822_MONOMER.
- a polycistronic tRNA precursor <=> a polycistronic tRNA precursor + a tRNA precursor with a 5' extension and a long 3' trailer in the intracellular. MNXR24306_i (EC 3.1.26.12), encoded by MetaCyc_GHHB_1544_MONOMER or MetaCyc_GHHB_2040_MONOMER or MetaCyc_GHHB_3539_MONOMER or MetaCyc_GHHB_3822_MONOMER.
- a tRNA precursor with a 5' extension and a long 3' trailer <=> a tRNA precursor with a 5' extension + a nucleoside monophosphate in the intracellular. MNXR37944_i (EC 3.1.13.1), encoded by MetaCyc_GHHB_1839_MONOMER.
- H2O + a RNA-DNA hybrid <=> DNA + a nucleoside monophosphate in the intracellular. MNXR61655_i (EC 3.1.26.4), encoded by MetaCyc_GHHB_190_MONOMER or MetaCyc_GHHB_194_MONOMER or MetaCyc_GHHB_226_MONOMER.
- H2O + oligonucleotide <=> a nucleoside monophosphate in the intracellular. MNXR61639_i (EC 3.1.13.3), encoded by MetaCyc_GHHB_4624_MONOMER.
- a nucleoside monophosphate <=> RNase II degradation substrate mRNA in the intracellular. MNXR36848_i (EC 3.1.13.1), encoded by MetaCyc_GHHB_1544_MONOMER or MetaCyc_GHHB_3539_MONOMER or MetaCyc_GHHB_3822_MONOMER or MetaCyc_GHHB_1839_MONOMER.
- a nucleoside monophosphate <=> mutated tRNA in the intracellular. MNXR38004_i (EC 3.1.13.1), encoded by MetaCyc_GHHB_1839_MONOMER.
- H2O + a nucleoside monophosphate <=> ribonucleoside + phosphate in the intracellular. 5'-ribonucleotide phosphohydrolase (EC 3.1.3.31, 3.1.3.5), encoded by MetaCyc_GHHB_693_MONOMER or MetaCyc_GHHB_4911_MONOMER. KEGG R07297.
- H2O + single-stranded DNA <=> a single-stranded oligodeoxyribonucleotide + a nucleoside monophosphate in the intracellular. MNXR61637_i (EC 3.1.11.6), encoded by MetaCyc_GHHB_456_MONOMER or MetaCyc_GHHB_2656_MONOMER.
- DNA <=> DNA + a nucleoside monophosphate in the intracellular. MNXR36846_i (EC 3.1.11.2), encoded by MetaCyc_GHHB_1439_MONOMER.
- DNA + an alkylated nucleobase <=> an alkylated DNA + H2O in the intracellular. MNXR61738_i (EC 3.2.2.21), encoded by MetaCyc_GHHB_990_MONOMER.
- H2O + DNA <=> a 5'-phospho terminated DNA + a 3'-hydroxy terminated DNA in the intracellular. MNXR61647_i (EC 3.1.21.7), encoded by MetaCyc_GHHB_4916_MONOMER or MetaCyc_GHHB_4439_MONOMER.
- DNA + NAD(+) + (deoxynucleotides)(m) <=> AMP + beta-nicotinamide D-ribonucleotide + (deoxynucleotides)(m) in the intracellular. MNXR61938_i (EC 6.5.1.2), encoded by MetaCyc_GHHB_2564_MONOMER or MetaCyc_GHHB_3978_MONOMER.
- DNA + 2,6-diamino-5-formamido-4-hydroxypyrimidine <=> a DNA containing ring-opened 7-methylguanine + H2O in the intracellular. MNXR36914_i (EC 3.2.2.23), encoded by MetaCyc_GHHB_3966_MONOMER.
- ATP + a glutamine synthase <=> diphosphate(3-) + adenylyl-glutamine synthase in the intracellular. MNXR20434_i (EC 2.7.7.42), encoded by MetaCyc_GHHB_3342_MONOMER.
- diphosphate(3-) + CMP-N-acyl-beta-neuraminate <=> N-acylneuraminate + CTP(3-) in the intracellular. CTP:N-acylneuraminate cytidylyltransferase (EC 2.7.7.43), encoded by MetaCyc_GHHB_3228_MONOMER. KEGG R02599.
- H(+) + diphosphate(3-) + CMP-N-acetyl-beta-neuraminate <=> CTP(3-) + N-acetylneuraminate in the intracellular. MNXR63849_i (EC 2.7.7.43), encoded by MetaCyc_GHHB_3228_MONOMER.
- pyruvate + N-acetyl-alpha-D-mannosamine <=> N-acetylneuraminate in the intracellular. MNXR61854_i (EC 4.1.3.3), encoded by MetaCyc_GHHB_3517_MONOMER.
- 2 H2O + CTP(3-) <=> H(+) + 2 H(+) + CMP + 2 phosphate in the intracellular. MNXR9881_i (EC 3.6.1.5), no gene assigned.
- H(+) + a 1,2-diacylglycerol-3-phosphate + CTP(3-) <=> diphosphate(3-) + a CDP-2,3,4-saturated-diacylglycerol in the intracellular. MNXR63932_i (EC 2.7.7.41), encoded by MetaCyc_GHHB_186_MONOMER or MetaCyc_GHHB_1761_MONOMER.
- 2 H(+) + 2-Methyl-4-amino-5-hydroxymethylpyrimidine diphosphate + 2-(2-carboxy-4-methylthiazol-5-yl)ethyl phosphate <=> diphosphate(3-) + CO(2) + thiamine(1+) monophosphate(2-) in the intracellular. MNXR62640_i (EC 2.5.1.3), encoded by MetaCyc_GHHB_4434_MONOMER.
- a cis-delta13-C32:1-[acp] + a malonyl-[acp] <=> a cis-delta15-3-oxo-C34:1-[acp] + CO(2) + holo-[acyl-carrier protein] in the intracellular. MNXR64047_i (EC 2.3.1.41), encoded by MetaCyc_GHHB_2030_MONOMER or MetaCyc_GHHB_2034_MONOMER or MetaCyc_GHHB_2478_MONOMER.
- H(+) + a cis-delta15-3-oxo-C34:1-[acp] + NADPH <=> a cis-delta15-3-hydroxyC34:1-[acp] + NADP(+) in the intracellular. MNXR64051_i (EC 1.1.1.100), encoded by MetaCyc_GHHB_4672_MONOMER.
- (4S)-4-hydroxy-2,3,4,5-tetrahydro-(2S)-dipicolinate + NADPH + H(+) <=> (S)-2,3,4,5-tetrahydrodipicolinate(2-) + NADP(+) + H2O in the intracellular. RXN-14014, encoded by MetaCyc_GHHB_29_MONOMER.
- H(+) + NADPH + 3-oxo-docosapentaenoyl-CoA <=> NADP(+) + 3-hydroxy-docosapentaenoyl-CoA in the intracellular. MNXR62989_i (EC 1.1.1.100), encoded by MetaCyc_GHHB_4672_MONOMER or MetaCyc_GHHB_2032_MONOMER.
- H(+) + a 3-oxo-glutaryl-[acp] methyl ester + NADPH <=> a 3R-hydroxyglutaryl-[acp] methyl ester + NADP(+) in the intracellular. MNXR21506_i (EC 1.1.1.100), encoded by MetaCyc_GHHB_4672_MONOMER or MetaCyc_GHHB_2032_MONOMER.
- a 3R-hydroxyglutaryl-[acp] methyl ester <=> an enoylglutaryl-[acp] methyl ester + H2O in the intracellular. MNXR21507_i (EC 4.2.1.59), no gene assigned.
- H(+) + NADPH + a 3-oxoacyl-[acp] <=> NADP(+) + a (3R)-3-hydroxyacyl-[acyl-carrier protein] in the intracellular. MNXR19616_i (EC 1.1.1.100), encoded by MetaCyc_GHHB_4672_MONOMER or MetaCyc_GHHB_2032_MONOMER.
- H2O + a trans-2-enoyl-[acyl-carrier protein] <=> a (3R)-3-hydroxyacyl-[acyl-carrier protein] in the intracellular. MNXR19611_i (EC 4.2.1.59), no gene assigned.
- H(+) + a 3-oxo-petroslinoyl-[acp] + NADPH <=> a (R)-3-hydroxypetroselinoyl-[acp] + NADP(+) in the intracellular. MNXR23888_i (EC 1.1.1.100), encoded by MetaCyc_GHHB_4672_MONOMER.
- H(+) + a cis,cis-delta19,37-3-oxo-C56:2-[acp] + NADPH <=> a cis,cis-delta19,37-3-hydroxy-C56:2-[acp] + NADP(+) in the intracellular. MNXR64059_i (EC 1.1.1.100), encoded by MetaCyc_GHHB_4672_MONOMER or MetaCyc_GHHB_2032_MONOMER.
- H(+) + NADPH + S-formylglutathionate(1-) <=> S-(hydroxymethyl)glutathione(1-) + NADP(+) in the intracellular. S-(hydroxymethyl)glutathione:NADP+ oxidoreductase (EC 1.1.1.284), encoded by MetaCyc_GHHB_385_MONOMER. KEGG R07140.
- H(+) + a cis,cis-delta15,27-3-oxo-C46:2-[acp] + NADPH <=> a cis,cis-delta15,27-3-hydroxyC46:2-[acp] + NADP(+) in the intracellular. MNXR64065_i (EC 1.1.1.100), encoded by MetaCyc_GHHB_4672_MONOMER or MetaCyc_GHHB_2032_MONOMER.
- H(+) + a cis,cis-delta9,27-3-oxo-C46:2-[acp] + NADPH <=> a cis,cis-delta9,27-3-hydroxyC46:2-[acp] + NADP(+) in the intracellular. MNXR64073_i (EC 1.1.1.100), encoded by MetaCyc_GHHB_4672_MONOMER or MetaCyc_GHHB_2032_MONOMER.
- H(+) + NADPH + a 3-oxo-myristoyl-[acp] <=> NADP(+) + an (3R)-3-hydroxymyristoyl-[acp] in the intracellular. MNXR23878_i (EC 1.1.1.100), encoded by MetaCyc_GHHB_4672_MONOMER.
- H(+) + UDP-2,3-bis(3-hydroxytetradecanoyl)-D-glucosamine(2-) + holo-[acyl-carrier protein] <=> UDP-3-O-[(3R)-3-hydroxytetradecanoyl]-D-glucosamine(1-) + an (3R)-3-hydroxymyristoyl-[acp] in the intracellular. MNXR38093_i (EC 2.3.1.191), no gene assigned.
- H2O + a trans tetradec-2-enoyl-[acp] <=> an (3R)-3-hydroxymyristoyl-[acp] in the intracellular. MNXR23879_i (EC 4.2.1.59), encoded by MetaCyc_GHHB_191_MONOMER.
- UDP-N-acetyl-alpha-D-glucosamine(2-) + an (3R)-3-hydroxymyristoyl-[acp] <=> UDP-3-O-[(3R)-3-hydroxytetradecanoyl]-N-acetyl-alpha-D-glucosamine + holo-[acyl-carrier protein] in the intracellular. MNXR38095_i (EC 2.3.1.129), encoded by MetaCyc_GHHB_192_MONOMER.
- a cis-docos-3-enoyl-[acp] + a malonyl-[acp] <=> a cis-delta5-3-oxo-C24:1-[acp] + CO(2) + holo-[acyl-carrier protein] in the intracellular. MNXR64038_i (EC 2.3.1.41), encoded by MetaCyc_GHHB_2030_MONOMER or MetaCyc_GHHB_2034_MONOMER or MetaCyc_GHHB_2478_MONOMER.
- H(+) + a cis-delta5-3-oxo-C24:1-[acp] + NADPH <=> a cis-delta5-3-hydroxyC24:1-[acp] + NADP(+) in the intracellular. MNXR64080_i (EC 1.1.1.100), encoded by MetaCyc_GHHB_4672_MONOMER.
- H(+) + a cis,cis-delta13,31-3-oxo-C50:2-[acp] + NADPH <=> a cis,cis-delta13,31-3-hydroxy C50:2-[acp] + NADP(+) in the intracellular. MNXR64011_i (EC 1.1.1.100), encoded by MetaCyc_GHHB_4672_MONOMER or MetaCyc_GHHB_2032_MONOMER.
- NADPH + a 3-oxo-behenoyl-[acp] <=> NADP(+) + a (R)-3-hydroxybehenoyl-[acp] in the intracellular. MNXR24442_i (EC 1.1.1.100), encoded by MetaCyc_GHHB_4672_MONOMER or MetaCyc_GHHB_2032_MONOMER.
- H(+) + NADPH + a 3-oxo-octanoyl-[acp] <=> a (R)-3-hydroxyoctanoyl-[acp] + NADP(+) in the intracellular. MNXR23868_i (EC 1.1.1.100), encoded by MetaCyc_GHHB_4672_MONOMER.
- H2O + a trans oct-2-enoyl-[acp] <=> a (R)-3-hydroxyoctanoyl-[acp] in the intracellular. MNXR20007_i (EC 4.2.1.59), no gene assigned.
- H(+) + a cis,cis-delta9,21-3-oxo-C40:2-[acp] + NADPH <=> a cis,cis-delta9,21-3-hydroxyC40:2-[acp] + NADP(+) in the intracellular. MNXR64037_i (EC 1.1.1.100), encoded by MetaCyc_GHHB_4672_MONOMER or MetaCyc_GHHB_2032_MONOMER.
- H(+) + NADPH + a 3-oxo-decanoyl-[acp] <=> NADP(+) + an (R)-3-hydroxydecanoyl-[acp] in the intracellular. MNXR23871_i (EC 1.1.1.100), encoded by MetaCyc_GHHB_4672_MONOMER.
- H2O + a trans-Δ2-decenoyl-[acp] <=> an (R)-3-hydroxydecanoyl-[acp] in the intracellular. MNXR20342_i (EC 4.2.1.59), encoded by MetaCyc_GHHB_2164_MONOMER.
- H(+) + NADPH + selenodiglutathione(2-) <=> H(+) + NADP(+) + glutathione + glutathioselenol(1-) in the intracellular. MNXR62701_i, no gene assigned.
- H(+) + NADPH + glutathioselenol(1-) <=> NADP(+) + glutathione + hydrogen selenide in the intracellular. MNXR62703_i, no gene assigned.
- 3 H(+) + selenous acid + AMP + glutathione disulfide(2-) <=> 2 H(+) + adenosine 5'-phosphoselenate + 2 glutathione in the intracellular. MNXR62674_i (EC 1.8.4.9), no gene assigned.
- H2O + S-(2-hydroxyacyl)glutathione <=> glutathione + 2-hydroxy carboxylate in the intracellular. S-(2-Hydroxyacyl)glutathione hydrolase (EC 3.1.2.6), encoded by MetaCyc_GHHB_224_MONOMER. KEGG R04090.
- H(+) + 2,4-dinitrophenyl-S-glutathione + Cl(-) <=> 1-chloro-2,4-dinitrobenzene + glutathione in the intracellular. MNXR61974_i (EC 2.5.1.18), encoded by MetaCyc_GHHB_863_MONOMER or MetaCyc_GHHB_1562_MONOMER or MetaCyc_GHHB_2456_MONOMER or MetaCyc_GHHB_3272_MONOMER or MetaCyc_GHHB_3916_MONOMER.
- glutathione + 4-hydroxynon-2-enal <=> 4-hydroxy-2-nonenal-glutathione conjugate in the intracellular. MNXR63158_i (EC 2.5.1.18), encoded by MetaCyc_GHHB_863_MONOMER or MetaCyc_GHHB_1562_MONOMER or MetaCyc_GHHB_2456_MONOMER or MetaCyc_GHHB_3272_MONOMER or MetaCyc_GHHB_3916_MONOMER.
- glutathione + RX <=> HX + a glutathione-toxin conjugate in the intracellular. MNXR20437_i (EC 2.5.1.18), encoded by MetaCyc_GHHB_863_MONOMER or MetaCyc_GHHB_1562_MONOMER or MetaCyc_GHHB_2456_MONOMER or MetaCyc_GHHB_3272_MONOMER or MetaCyc_GHHB_3916_MONOMER.
- 2 glutathione + an oxidized glutaredoxin <=> glutathione disulfide(2-) + a reduced glutaredoxin in the intracellular. MNXR20655_i (EC 1.8.4.-), no gene assigned.
- H2O + arsenite(1-) + an oxidized glutaredoxin <=> a reduced glutaredoxin + arsenate(2-) in the intracellular. MNXR24028_i (EC 1.20.4.1), encoded by MetaCyc_GHHB_2640_MONOMER or MetaCyc_GHHB_3791_MONOMER.
- purine ribonucleoside + arsenate(2-) <=> ribose-1-arsenate + purine nucleobase in the intracellular. MNXR37677_i (EC 2.4.2.1), encoded by MetaCyc_GHHB_2559_MONOMER or MetaCyc_GHHB_4923_MONOMER.
- a purine 2'-deoxyribonucleoside: + phosphate <=> purine nucleobase + 2-deoxy-alpha-D-ribose 1-phosphate(2-) in the intracellular. RXN-14029, encoded by MetaCyc_GHHB_2559_MONOMER or MetaCyc_GHHB_4923_MONOMER.
- purine ribonucleoside + phosphate <=> alpha-D-ribose 1-phosphate(2-) + purine nucleobase in the intracellular. MNXR37237_i (EC 2.4.2.1), encoded by MetaCyc_GHHB_2559_MONOMER or MetaCyc_GHHB_4923_MONOMER.
- H(+) + ADP + alpha-D-ribose 1,5-bisphosphate <=> alpha-D-ribose 1-phosphate(2-) + ATP in the intracellular. MNXR55873_i, no gene assigned.
- hypoglycin A + glutathione <=> hypoglycin B + L-cysteinylglycine in the intracellular. MNXR23659_i (EC 2.3.2.2), encoded by MetaCyc_GHHB_3722_MONOMER.
- H(+) + a cis,cis-delta17,35-3-oxo-C54:2-[acp] + NADPH <=> a cis,cis-delta17,35-3-hydroxyC54:2-[acp] + NADP(+) in the intracellular. MNXR64025_i (EC 1.1.1.100), encoded by MetaCyc_GHHB_4672_MONOMER or MetaCyc_GHHB_2032_MONOMER.
- H(+) + a cis,cis-delta5,17-3-oxo-C36:2-[acp] + NADPH <=> a cis,cis-delta5,17-3-hydroxyC36:2[acp] + NADP(+) in the intracellular. MNXR64058_i (EC 1.1.1.100), encoded by MetaCyc_GHHB_4672_MONOMER or MetaCyc_GHHB_2032_MONOMER.
- H(+) + NADPH + a 3-oxo-dodecanoyl-[acp] <=> a (R)-3-hydroxydodecanoyl-[acp] + NADP(+) in the intracellular. MNXR23874_i (EC 1.1.1.100), encoded by MetaCyc_GHHB_4672_MONOMER.
- H2O + a trans dodec-2-enoyl-[acp] <=> a (R)-3-hydroxydodecanoyl-[acp] in the intracellular. MNXR23875_i (EC 4.2.1.59), no gene assigned.
- H(+) + a cis,cis-delta11,23-3-oxo-C42:2-[acp] + NADPH <=> a cis,cis-delta11,23-3-hydroxyC42:2-[acp] + NADP(+) in the intracellular. MNXR64075_i (EC 1.1.1.100), encoded by MetaCyc_GHHB_4672_MONOMER or MetaCyc_GHHB_2032_MONOMER.
- H(+) + NADPH + an acetoacetyl-[acp] <=> NADP(+) + a (R)-3-hydroxybutanoyl-[acp] in the intracellular. MNXR23861_i (EC 1.1.1.100), encoded by MetaCyc_GHHB_4672_MONOMER or MetaCyc_GHHB_2032_MONOMER.
- H2O + a crotonyl-[acp] <=> a (R)-3-hydroxybutanoyl-[acp] in the intracellular. MNXR20006_i (EC 4.2.1.59), no gene assigned.
- H(+) + NADPH + 3-oxo-eicosatrienoyl-CoA <=> NADP(+) + 3-hydroxy-eicosatrienoyl-CoA in the intracellular. MNXR62733_i (EC 1.1.1.100), encoded by MetaCyc_GHHB_4672_MONOMER or MetaCyc_GHHB_2032_MONOMER.
- H(+) + NADPH + a 3-oxo-hexanoyl-[acp] <=> an (R)-3-hydroxyhexanoyl-[acp] + NADP(+) in the intracellular. MNXR23864_i (EC 1.1.1.100), encoded by MetaCyc_GHHB_4672_MONOMER.
- H2O + a trans hex-2-enoyl-[acp] <=> an (R)-3-hydroxyhexanoyl-[acp] in the intracellular. MNXR23865_i (EC 4.2.1.59), no gene assigned.
- H(+) + a 3-oxo-cis-Δ9-hexadecenoyl-[acp] + NADPH <=> a 3R-hydroxy cis Δ9-hexadecenoyl-[acp] + NADP(+) in the intracellular. MNXR20969_i (EC 1.1.1.100), encoded by MetaCyc_GHHB_4672_MONOMER.
- a 3R-hydroxy cis Δ9-hexadecenoyl-[acp] <=> a trans-Δ3-cis-Δ9-hexadecenoyl-[acp] + H2O in the intracellular. MNXR20970_i (EC 4.2.1.59), no gene assigned.
- H(+) + (S)-2-hydroxy-2-ethyl-3-oxobutanoate + NADPH <=> (2R,3R)-2,3-dihydroxy-3-methylpentanoate + NADP(+) in the intracellular. MNXR3146_i (EC 1.1.1.86), encoded by MetaCyc_GHHB_4135_MONOMER.
- H(+) + NADPH + a 3-oxo-docosapentaenoyl [acp] <=> NADP(+) + 3R-hydroxy-docosapentaenoyl [acp] in the intracellular. MNXR62742_i (EC 1.1.1.100), encoded by MetaCyc_GHHB_4672_MONOMER.
- H(+) + a cis,cis-delta7,25-3-oxo-C44:2-[acp] + NADPH <=> a cis,cis-delta7,25-3-hydroxyC44:2-[acp] + NADP(+) in the intracellular. MNXR64056_i (EC 1.1.1.100), encoded by MetaCyc_GHHB_4672_MONOMER or MetaCyc_GHHB_2032_MONOMER.
- H(+) + a cis,cis-delta15,33-3-oxo-C52:2-[acp] + NADPH <=> a cis,cis-delta15,33-3-hydroxy C52:2-[acp] + NADP(+) in the intracellular. MNXR64017_i (EC 1.1.1.100), encoded by MetaCyc_GHHB_4672_MONOMER or MetaCyc_GHHB_2032_MONOMER.